BiGGr 562_59070: Arginine and proline metabolism
Organism: Escherichia coli (genome 562.59070)
38 reactions and 39 genes.
The model file names no subsystems; reactions are grouped by the subsystem or pathway that their identifiers have in BiGG, VMH, KEGG or MetaCyc, so a group may be only a fragment of its pathway.

- N(2)-acetyl-L-ornithine + water => acetate + L-ornithinium(1+) in the cytosol. acetylornithine deacetylase (EC 3.5.1.14, 3.5.1.16), encoded by LKCBGMGM_04464. Rhea 15941.
- carbamoyl phosphate(2-) + L-ornithinium(1+) <=> L-citrulline + hydron + hydrogenphosphate in the cytosol. ornithine carbamoyltransferase, encoded by LKCBGMGM_04163 or LKCBGMGM_04163. Rhea 19513.
- L-aspartate(1-) + ATP(4-) + L-citrulline => adenosine 5'-monophosphate(2-) + (N(omega)-L-arginino)succinate(1-) + hydron + diphosphate(3-) in the cytosol. argininosuccinate synthase (EC 6.3.4.5), encoded by LKCBGMGM_00537. Rhea 10932.
- (N(omega)-L-arginino)succinate(1-) <=> L-argininium(1+) + fumarate(2-) in the cytosol. argininosuccinate lyase (EC 4.3.2.1), encoded by LKCBGMGM_04461. Rhea 24020.
- L-argininium(1+) + hydron => agmatinium(2+) + carbon dioxide in the cytosol. arginine decarboxylase (EC 4.1.1.19), encoded by LKCBGMGM_04299. Rhea 17641.
- agmatinium(2+) + water => 1,4-butanediammonium + carbamimidic acid in the cytosol. agmatinase (EC 3.5.3.11), encoded by LKCBGMGM_00853. Rhea 13929.
- 2-oxoglutarate(2-) + 1,4-butanediammonium => 4-ammoniobutanal + L-glutamate(1-) in the cytosol. Putrescine Transaminase (EC 2.6.1.29, 2.6.1.82), encoded by LKCBGMGM_00636. Rhea 23816.
- 4-ammoniobutanal + water + NAD(1-) => gamma-aminobutyric acid + 2 hydron + NADH(2-) in the cytosol. Aminobutyraldehyde dehydrogenase (EC 1.2.1.-, 1.2.1.19, 1.2.1.3), encoded by LKCBGMGM_02341. Rhea 19105.
- gamma-aminobutyric acid + 2-oxoglutarate(2-) => L-glutamate(1-) + 4-oxobutanoate in the cytosol. 4-aminobutyrate transaminase (EC 2.6.1.19), encoded by LKCBGMGM_01152 or LKCBGMGM_02532. Rhea 23352.
- N(2)-acetyl-L-ornithine + 2-oxoglutarate(2-) <=> 2-acetamido-5-oxopentanoate + L-glutamate(1-) in the cytosol. acetylornithine transaminase (EC 2.6.1.11), encoded by LKCBGMGM_01996 or LKCBGMGM_00369 or LKCBGMGM_01152 or LKCBGMGM_02532. Rhea 18049.
- 2-acetamido-5-oxopentanoate + NADP(3-) + hydrogenphosphate <=> N-acetyl-L-gamma-glutamyl phosphate(3-) + hydron + NADPH(4-) in the cytosol. N-acetyl-g-glutamyl-phosphate reductase (EC 1.2.1.38), encoded by LKCBGMGM_04463. Rhea 21588.
- L-gamma-glutamyl phosphate(2-) + hydron + NADPH(4-) => L-glutamic 5-semialdehyde zwitterion + NADP(3-) + hydrogenphosphate in the cytosol. glutamate-5-semialdehyde dehydrogenase (EC 1.2.1.41), encoded by LKCBGMGM_03784. Rhea 19541.
- L-glutamic 5-semialdehyde zwitterion => (S)-1-pyrroline-5-carboxylate + water + hydron in the cytosol. L-glutamate 5-semialdehyde dehydratase (spontaneous), spontaneous (no gene). Rhea 28234.
- (S)-S-adenosyl-L-methionine + hydron => S-adenosylmethioninaminium + carbon dioxide in the cytosol. adenosylmethionine decarboxylase (EC 4.1.1.50), encoded by LKCBGMGM_03930.
- S-adenosylmethioninaminium + 1,4-butanediammonium => 5'-S-methyl-5'-thioadenosine + hydron + spermidine(3+) in the cytosol. spermidine synthase (EC 2.5.1.16), encoded by LKCBGMGM_03929. Rhea 12721.
- 5'-S-methyl-5'-thioadenosine + water => S-methyl-5-thio-D-ribofuranose + adenine in the cytosol. methylthioadenosine nucleosidase (EC 3.2.2.16, 3.2.2.9), encoded by LKCBGMGM_03891. Rhea 13617.
- (S)-1-pyrroline-5-carboxylate + 2 hydron + NADPH(4-) => NADP(3-) + L-proline in the cytosol. pyrroline-5-carboxylate reductase (EC 1.5.1.2), encoded by LKCBGMGM_03628. Rhea 14109.
- water + NADP(3-) + 4-oxobutanoate => 2 hydron + NADPH(4-) + succinate(2-) in the cytosol. succinate-semialdehyde dehydrogenase (NADP) (EC 1.2.1.16, 1.2.1.79), encoded by LKCBGMGM_02246 or LKCBGMGM_01153. Rhea 13213.
- 2 water + 2 hydron + N(2)-(3-carboxylatopropionyl)-L-arginine(1-) => carbon dioxide + 2 ammonium + N(2)-succinyl-L-ornithinate(1-) in the cytosol. Succinylarginine dihydrolase (EC 3.5.3.23), encoded by LKCBGMGM_01999. Rhea 19533.
- 2-oxoglutarate(2-) + N(2)-succinyl-L-ornithinate(1-) => L-glutamate(1-) + N-succinyl-L-glutamic 5-semialdehyde(2-) in the cytosol. Succinylornithine transaminase (EC 2.6.1.81), encoded by LKCBGMGM_01996. Rhea 16953.
- ATP(4-) + L-glutamate(1-) => ADP(3-) + L-gamma-glutamyl phosphate(2-) in the cytosol. glutamate 5-kinase (EC 2.7.2.11), encoded by LKCBGMGM_03785. Rhea 14877.
- acetyl-CoA(4-) + L-glutamate(1-) => N-acetyl-L-glutamate(2-) + coenzyme A(4-) + hydron in the cytosol. N-acetylglutamate synthase (EC 2.3.1.1), encoded by LKCBGMGM_00986. Rhea 24292.
- N-acetyl-L-glutamate(2-) + ATP(4-) => N-acetyl-L-gamma-glutamyl phosphate(3-) + ADP(3-) in the cytosol. acetylglutamate kinase (EC 2.7.2.8), encoded by LKCBGMGM_04462. Rhea 14629.
- hydron + L-ornithinium(1+) => carbon dioxide + 1,4-butanediammonium in the cytosol. Ornithine Decarboxylase (EC 4.1.1.17), encoded by LKCBGMGM_00826 or LKCBGMGM_03294. Rhea 22964.
- water + NAD(1-) + N-succinyl-L-glutamic 5-semialdehyde(2-) => 2 hydron + NADH(2-) + N-(3-carboxylatopropanoyl)-L-glutamate(3-) in the cytosol. Succinylglutamic semialdehyde dehydrogenase (EC 1.2.1.71), encoded by LKCBGMGM_01998. Rhea 10812.
- water + N-(3-carboxylatopropanoyl)-L-glutamate(3-) => L-glutamate(1-) + succinate(2-) in the cytosol. Succinylglutamate desuccinylase (EC 3.5.1.96), encoded by LKCBGMGM_02000. Rhea 15169.
- L-proline + ubiquinone-8 => (S)-1-pyrroline-5-carboxylate + hydron + ubiquinol-8 in the cytosol. Proline dehydrogenase (q8), encoded by LKCBGMGM_02856.
- (S)-1-pyrroline-5-carboxylate + 2 water + NAD(1-) => L-glutamate(1-) + hydron + NADH(2-) in the cytosol. 1-pyrroline-5-carboxylate dehydrogenase (EC 1.2.1.88, 1.5.1.12), encoded by LKCBGMGM_02856. Rhea 16417.
- ATP(4-) + glutathionate(1-) + spermidine(3+) => ADP(3-) + glutathionylspermidinium(2+) + hydron + hydrogenphosphate in the cytosol. Glutathionylspermidine synthetase (EC 6.3.1.8, 6.3.1.9), encoded by LKCBGMGM_00713. Rhea 21272.
- glutathionylspermidinium(2+) + water => glutathionate(1-) + spermidine(3+) in the cytosol. Glutathionylspermidine amidase (EC 3.5.1.-, 3.5.1.78), encoded by LKCBGMGM_00713. Rhea 17173.
- acetyl-CoA(4-) + spermidine(3+) => N(1)-acetylspermidinium(2+) + coenzyme A(4-) + hydron in the cytosol. Spermidine acetyltransferase (EC 2.3.1.57), encoded by LKCBGMGM_02161. Rhea 28150.
- acetyl-CoA(4-) + spermidine(3+) => coenzyme A(4-) + hydron + N(8)-acetylspermidinium(2+) in the cytosol. Spermidine acetyltransferase (N8) (EC 2.3.1.57, 2.6.1.29), encoded by LKCBGMGM_02161. Rhea 28270.
- cadaverine(2+) + S-adenosylmethioninaminium => 5'-S-methyl-5'-thioadenosine + hydron + aminopropylcadaverine(3+) in the cytosol. aminopropylcadaverine synthase (EC 2.5.1, 2.5.1.16), encoded by LKCBGMGM_03929. Rhea 33387.
- water + NAD(1-) + 4-oxobutanoate => 2 hydron + NADH(2-) + succinate(2-) in the cytosol. succinate-semialdehyde dehydrogenase (NAD) (EC 1.2.1.16, 1.2.1.24), encoded by LKCBGMGM_02246. Rhea 13217.
- L-argininium(1+) + succinyl-CoA(5-) => coenzyme A(4-) + hydron + N(2)-(3-carboxylatopropionyl)-L-arginine(1-) in the cytosol. Arginine succinyltransferase (EC 2.3.1.109), encoded by LKCBGMGM_01997. Rhea 15185.
- 2 ATP(4-) + L-glutamine + water + hydrogencarbonate => 2 ADP(3-) + carbamoyl phosphate(2-) + L-glutamate(1-) + 2 hydron + hydrogenphosphate in the cytosol. carbamoyl-phosphate synthase (glutamine-hydrolysing) (EC 6.3.5.5), encoded by LKCBGMGM_04014 and LKCBGMGM_04013. Rhea 18633.
- L-argininium(1+) + hydron => agmatinium(2+) + carbon dioxide in the periplasm. arginine decarboxylase (EC 4.1.1.19), encoded by LKCBGMGM_00851. Rhea 17641.
- water + L-prolinylglycine zwitterion => glycine + L-proline in the cytosol. aminopeptidase (pro-gly), encoded by LKCBGMGM_01260 or LKCBGMGM_03008 or LKCBGMGM_04157 or LKCBGMGM_03790. Rhea 28799.